A KEGG organism pathway
Organism: Alkalihalobacillus sp. AL-G (Prokaryotes > Bacteria > Bacilli > Alkalihalobacillus)
The steps and any description are KEGG's general ones. This genome's genes are matched to them by orthology.
Only part of this genome's gene assignments is listed here.

Reaction sequence 1 (genes listed for only part of it)
(1) D-Glyceraldehyde 3-phosphate + Pyruvate <=> 1-Deoxy-D-xylulose 5-phosphate. Pyruvate + D-Glyceraldehyde 3-phosphate <=> 1-Deoxy-D-xylulose 5-phosphate + CO2 (R05636, EC 2.2.1.7). Catalysed by 1-deoxy-D-xylulose-5-phosphate synthase: dxs (MOJ78_13180).
(2) 1-Deoxy-D-xylulose 5-phosphate => 2-C-Methyl-D-erythritol 4-phosphate. Reaction R05688.
(3) 2-C-Methyl-D-erythritol 4-phosphate => 4-(Cytidine 5'-diphospho)-2-C-methyl-D-erythritol. 2-C-Methyl-D-erythritol 4-phosphate + CTP <=> 4-(Cytidine 5'-diphospho)-2-C-methyl-D-erythritol + Diphosphate (R05633, EC 2.7.7.60). Catalysed by 2-C-methyl-D-erythritol 4-phosphate cytidylyltransferase: ispD (MOJ78_00720).
(4) 4-(Cytidine 5'-diphospho)-2-C-methyl-D-erythritol => 2-Phospho-4-(cytidine 5'-diphospho)-2-C-methyl-D-erythritol. 4-(Cytidine 5'-diphospho)-2-C-methyl-D-erythritol + ATP <=> 2-Phospho-4-(cytidine 5'-diphospho)-2-C-methyl-D-erythritol + ADP (R05634, EC 2.7.1.148). Catalysed by 4-diphosphocytidyl-2-C-methyl-D-erythritol kinase: ispE (MOJ78_00380).
(5) 2-Phospho-4-(cytidine 5'-diphospho)-2-C-methyl-D-erythritol => 2-C-Methyl-D-erythritol 2,4-cyclodiphosphate. 2-Phospho-4-(cytidine 5'-diphospho)-2-C-methyl-D-erythritol <=> 2-C-Methyl-D-erythritol 2,4-cyclodiphosphate + CMP (R05637, EC 4.6.1.12). Catalysed by 2-C-methyl-D-erythritol 2,4-cyclodiphosphate synthase: ispF (MOJ78_00725).
(6) 2-C-Methyl-D-erythritol 2,4-cyclodiphosphate => 1-Hydroxy-2-methyl-2-butenyl 4-diphosphate. 2-C-Methyl-D-erythritol 2,4-cyclodiphosphate + 2 Reduced ferredoxin <=> 1-Hydroxy-2-methyl-2-butenyl 4-diphosphate + H2O + 2 Oxidized ferredoxin (R08689, EC 1.17.7.1). Catalysed by (E)-4-hydroxy-3-methylbut-2-enyl-diphosphate synthase: ispG (MOJ78_13785). Alternatively: 1-Hydroxy-2-methyl-2-butenyl 4-diphosphate + H2O + Oxidized flavodoxin <=> 2-C-Methyl-D-erythritol 2,4-cyclodiphosphate + Reduced flavodoxin (R10859, EC 1.17.7.3). Catalysed by (E)-4-hydroxy-3-methylbut-2-enyl-diphosphate synthase: ispG.
(7) 1-Hydroxy-2-methyl-2-butenyl 4-diphosphate => Isopentenyl diphosphate. Reaction R05884.
(8) Isopentenyl diphosphate <=> Dimethylallyl diphosphate (R01123, EC 5.3.3.2). Catalysed by isopentenyl-diphosphate Delta-isomerase: fni (MOJ78_10430).

Further reactions
  Acetyl-CoA <=> Acetoacetyl-CoA. 2 Acetyl-CoA <=> CoA + Acetoacetyl-CoA (R00238, EC 2.3.1.9). Catalysed by acetyl-CoA C-acetyltransferase: MOJ78_12795, MOJ78_19750.
  trans,trans-Farnesyl diphosphate => di-trans,poly-cis-Undecaprenyl diphosphate. trans,trans-Farnesyl diphosphate + 8 Isopentenyl diphosphate <=> di-trans,poly-cis-Undecaprenyl diphosphate + 8 Diphosphate (R06447, EC 2.5.1.31). Catalysed by undecaprenyl diphosphate synthase: MOJ78_09990.
  trans,trans-Farnesyl diphosphate => all-trans-Heptaprenyl diphosphate. trans,trans-Farnesyl diphosphate + 4 Isopentenyl diphosphate <=> all-trans-Heptaprenyl diphosphate + 4 Diphosphate (R09247, EC 2.5.1.30). Catalysed by heptaprenyl diphosphate synthase component 1: MOJ78_12355; heptaprenyl diphosphate synthase component 2: hepT (MOJ78_12345).

The pathway described above: Terpenoid backbone biosynthesis - Alkalihalobacillus sp. AL-G
KEGG pathway alkg00900
Class: Metabolism > Metabolism of terpenoids and polyketides

Modules complete in this genome
  C5 isoprenoid biosynthesis, non-mevalonate pathway (M00096)
